Purine metabolism in an organism or community that the file does not name
Subsystem of 230a_03182016 (cdanielmachado/kefir_paper), a genome-scale metabolic model of an organism or community that the file does not name. It holds 4 reactions and 4 genes.
The model file names no subsystems; reactions are grouped by the subsystem or pathway that their identifiers have in BiGG, VMH, KEGG or MetaCyc, so a group may be only a fragment of its pathway.

reaction | equation | compartment | EC | gene rule | PMID
Deoxyadenosine kinase | ATP + Deoxyadenosine => ADP + DAMP + H+ | cytosol | 2.7.1.145, 2.7.1.74, 2.7.1.76 | PROKKA_00745 or PROKKA_01122 | -
Deoxyguanosine kinase | ATP + Deoxyguanosine => ADP + DGMP + H+ | cytosol | 2.7.1.113, 2.7.1.145, 2.7.1.74 | PROKKA_00745 or PROKKA_01122 | -
Ribosylpyrimidine nucleosidase | Guanosine + H2O => Guanine + D-Ribose | cytosol | 3.2.2.1, 3.2.2.8 | PROKKA_00374 | -
Nucleoside diphosphate kinase  ATPIDP | ATP + IDP <=> ADP + ITP | cytosol | 2.7.4.6 | PROKKA_00697 | -